Achromobacter xylosoxidans GCA_027529805.1 (cristalzucsd/Achromobacter_xylosoxidans): genome-scale metabolic model of Achromobacter xylosoxidans
File GCA_027529805.mat in the GitHub repository cristalzucsd/Achromobacter_xylosoxidans.

The model has 2127 reactions, 1774 metabolites and 1191 genes. Metabolites by compartment: cytoplasm 1014, periplasm 398, extracellular 362.
The model file names no subsystems; reactions are grouped by the subsystem or pathway that their identifiers have in BiGG, VMH, KEGG or MetaCyc, so a group may be only a fragment of its pathway.

Subsystems (reactions, genes):
- Exchange and demand reactions: 356, 0
- Transport, Inner Membrane: 260, 219
- Cofactor and Prosthetic Group Biosynthesis: 191, 157
- Alternate Carbon Metabolism: 169, 154
- Glycerophospholipid metabolism: 159, 31
- Nucleotide Salvage Pathway: 126, 59
- Cell Envelope Biosynthesis: 113, 65
- Transport, Outer Membrane Porin: 92, 38
- Inorganic Ion Transport and Metabolism: 78, 51
- Membrane Lipid Metabolism: 43, 43
- Lipopolysaccharide Biosynthesis / Recycling: 41, 34
- Transport: 40, 3
- Arginine and proline metabolism: 35, 32
- Murein Recycling: 32, 25
- Transport, Outer Membrane: 30, 14
- Oxidative Phosphorylation: 28, 73
- Purine and Pyrimidine Biosynthesis: 27, 22
- Tyrosine, Tryptophan, and Phenylalanine Metabolism: 22, 42
- Glycolysis / Gluconeogenesis: 19, 24
- Threonine and Lysine Metabolism: 19, 23
- Reactions with no subsystem: 19, 9
- Glycine and Serine Metabolism: 18, 31
- Methionine Metabolism: 18, 21
- Nitrogen metabolism: 17, 18
- Valine, leucine, and isoleucine metabolism: 16, 21
- Histidine metabolism: 14, 18
- Murein Biosynthesis: 14, 12
- Cysteine Metabolism: 13, 34
- Citric Acid Cycle: 11, 23
- Pentose phosphate pathway: 11, 11
- Pyruvate metabolism: 10, 14
- Alanine and Aspartate Metabolism: 9, 8
- Anaplerotic Reactions: 8, 12
- Folate Metabolism: 8, 18
- Metabolite Repair: 8, 2
- Methylglyoxal Metabolism: 6, 8
- Glutamate metabolism: 6, 12
- Intracellular demand: 6, 0
- Glyoxylate Metabolism: 5, 5
- Tyrosine metabolism: 4, 4
- Amino Acid Metabolism: 4, 0
- Valine, leucine and isoleucine degradation: 3, 7
- ROS Detoxification: 2, 6
- Alternate Carbon: 2, 1
- Biomass and maintenance functions: 2, 2
- Butanoate metabolism: 1, 2
- Nucleotides and nucleic acids: 1, 1
- Other Amino Acid Metabolism: 1, 3
- Selenoamino acid metabolism: 1, 1
- Cofactor and Prosthetic Group Metabolism: 1, 7
- Iron uptake and metabolism: 1, 1
- Benzoate degradation: 1, 10
- Terpenoid backbone biosynthesis: 1, 1
- Sulfite metabolism: 1, 1
- Riboflavin metabolism: 1, 1
- Alternate Carbon and Nitrogen source, Amines and Polyamines Metabolism: 1, 1
- Glycine, serine and threonine metabolism: 1, 1
- Glutathione metabolism: 1, 1

Biomass reaction E. coli biomass objective function (iML1515) - core - with 75.37 GAM estimate: 0.000714625 10-Formyltetrahydrofolate [cytoplasm] + 0.000714625 Pyridoxal 5'-phosphate [cytoplasm] + 0.000492846 Two disacharide linked murein units, tripeptide crosslinked tetrapeptide (A2pm->D-ala) (middle of chain) [periplasm] + 0.192098 L-Threonine [cytoplasm] + 0.000714625 Reduced glutathione [cytoplasm] + 0.000714625 Thiamine diphosphate [cytoplasm] + 0.000255337 Nickel [cytoplasm] + 0.000546247 Manganese [cytoplasm] + 2.24322e-05 Molybdopterin guanine dinucleotide [cytoplasm] + 0.000714625 Siroheme [cytoplasm] + 0.279582 L-Serine [cytoplasm] + 0.176177 CTP [cytoplasm] + 0.000894083 Acetyl-CoA [cytoplasm] + 0.237993 L-Arginine [cytoplasm] + 0.315858 L-Aspartate [cytoplasm] + 0.00109567 Two linked disacharide tripeptide murein units (uncrosslinked, middle of chain) [periplasm] + 0.000714625 5-Methyltetrahydrofolate [cytoplasm] + 0.00586762 Nicotinamide adenine dinucleotide [cytoplasm] + 0.00685773 Magnesium [cytoplasm] + 0.438244 L-Methionine [cytoplasm] + 0.010287 Ammonium [cytoplasm] + 0.000714625 Chorismate [cytoplasm] + 0.000269566 Zinc [cytoplasm] + 0.000714625 Ubiquinol-8 [cytoplasm] + 0.550902 L-Tyrosine [cytoplasm] + 0.0116256 L-Cysteine [cytoplasm] + 0.000714625 S-Adenosyl-L-methionine [cytoplasm] + 0.280834 L-Tryptophan [cytoplasm] + 0.111063 L-Lysine [cytoplasm] + 75.4606 ATP [cytoplasm] + 0.000714625 5,6,7,8-Tetrahydrofolate [cytoplasm] + 0.0197853 DTTP [cytoplasm] + 0.126409 Phosphatidylethanolamine (dihexadecanoyl, n-C16:0) [periplasm] + 0.0303372 Phosphatidylglycerol (dihexadecanoyl, n-C16:0) [periplasm] + 0.302691 Glycogen [cytoplasm] + 0.0417704 DCTP [cytoplasm] + 0.00842653 Cardiolipin (tetrahexadecanoyl, n-C16:0) [periplasm] + 0.000282021 Cardiolipin (tetraoctadec-11-enoyl, n-C18:1) [periplasm] + 0.00423127 Phosphatidylethanolamine (dioctadec-11-enoyl, n-C18:1) [periplasm] + 1.97629e-05 Co2+ [cytoplasm] + 0.0834495 UTP [cytoplasm] + 0.154303 Potassium [cytoplasm] + 0.00530832 Fe2+ [cytoplasm] + 0.0197611 DATP [cytoplasm] + 0.00143246 Nicotinamide adenine dinucleotide phosphate [cytoplasm] + 0.169985 L-Glutamate [cytoplasm] + 0.385286 L-Isoleucine [cytoplasm] + 0.000714625 Heme O [cytoplasm] + 0.00438347 Two linked disacharide tetrapeptide murein units (uncrosslinked, middle of chain) [periplasm] + 0.0839953 L-Glutamine [cytoplasm] + 0.00101551 Phosphatidylglycerol (dioctadec-11-enoyl, n-C18:1) [periplasm] + 0.00617235 Iron (Fe3+) [cytoplasm] + 2.24322e-05 Molybdopterin cytosine dinucleotide [cytoplasm] + 0.166992 L-Alanine [cytoplasm] + 0.537977 L-Phenylalanine [cytoplasm] + 0.000714625 5,10-Methylenetetrahydrofolate [cytoplasm] + 0.000560476 Copper [cytoplasm] + 0.000176253 Undecaprenyl diphosphate [cytoplasm] + 0.0152015 KDO(2)-lipid IV(A) [extracellular] + 70.457 H2O [cytoplasm] + 0.00411464 Calcium [cytoplasm] + 0.0813022 Glycine [cytoplasm] + 9.93425e-05 Malonyl CoA [cytoplasm] + 0.00443805 Two disacharide linked murein units, tetrapeptide corsslinked tetrapeptide (A2pm->D-ala) (middle of chain) [periplasm] + 0.00411464 Chloride [cytoplasm] + 0.00802618 Phosphatidylethanolamine (dihexadec-9enoyl, n-C16:1) [periplasm] + 0.00822014 L-Histidine [cytoplasm] + 2.05534e-05 [2Fe-2S] iron-sulfur cluster [cytoplasm] + 0.000714625 Riboflavin [cytoplasm] + 0.00192628 Phosphatidylglycerol (dihexadec-9-enoyl, n-C16:1) [periplasm] + 0.00342926 Sulfate [cytoplasm] + 0.106617 Putrescine [cytoplasm] + 0.17603 GTP [cytoplasm] + 6.4092e-06 Biotin [cytoplasm] + 0.000714625 Protoheme [cytoplasm] + 0.00107354 Nicotinamide adenine dinucleotide phosphate - reduced [cytoplasm] + 0.241178 L-Valine [cytoplasm] + 0.319096 L-Proline [cytoplasm] + 5.53361e-06 Molybdate [cytoplasm] + 0.000205534 [4Fe-4S] iron-sulfur cluster [cytoplasm] + 0.000144207 Nicotinamide adenine dinucleotide - reduced [cytoplasm] + 0.00184585 Coenzyme A [cytoplasm] + 0.192098 L-Asparagine [cytoplasm] + 0.315858 L-Leucine [cytoplasm] + 0.00054824 Three disacharide linked murein units (tetrapeptide crosslinked tetrapeptide (A2pm->D-ala) & tetrapeptide corsslinked tetrapeptide (A2pm->D-ala)) (middle of chain) [periplasm] + 0.0417354 DGTP [cytoplasm] + 0.000714625 Flavin adenine dinucleotide oxidized [cytoplasm] + 0.000314051 Succinyl-CoA [cytoplasm] + 0.000535079 Cardiolipin (tetrahexadec-9-enoyl, n-C16:1) [periplasm] => 75.3772 H+ [cytoplasm] + 75.3772 ADP [cytoplasm] + 75.3741 Phosphate [cytoplasm] + 0.642056 Diphosphate [cytoplasm]

Biomass reaction E. coli biomass objective function (iML1515) - WT - with 75.37 GAM estimate: 0.000223 10-Formyltetrahydrofolate [cytoplasm] + 0.000223 Pyridoxal 5'-phosphate [cytoplasm] + 0.000605 Two disacharide linked murein units, tripeptide crosslinked tetrapeptide (A2pm->D-ala) (middle of chain) [periplasm] + 0.246506 L-Threonine [cytoplasm] + 0.000223 Adenosylcobalamin [cytoplasm] + 0.000223 Reduced glutathione [cytoplasm] + 0.000223 Thiamine diphosphate [cytoplasm] + 0.000307 Nickel [cytoplasm] + 0.000658 Manganese [cytoplasm] + 7e-06 Molybdopterin guanine dinucleotide [cytoplasm] + 0.000223 Siroheme [cytoplasm] + 0.209684 L-Serine [cytoplasm] + 0.129799 CTP [cytoplasm] + 0.000279 Acetyl-CoA [cytoplasm] + 0.28742 L-Arginine [cytoplasm] + 0.234232 L-Aspartate [cytoplasm] + 0.001345 Two linked disacharide tripeptide murein units (uncrosslinked, middle of chain) [periplasm] + 0.000223 5-Methyltetrahydrofolate [cytoplasm] + 0.001787 Nicotinamide adenine dinucleotide [cytoplasm] + 0.008253 Magnesium [cytoplasm] + 0.149336 L-Methionine [cytoplasm] + 0.012379 Ammonium [cytoplasm] + 0.000223 Chorismate [cytoplasm] + 0.000324 Zinc [cytoplasm] + 0.000223 Ubiquinol-8 [cytoplasm] + 0.133993 L-Tyrosine [cytoplasm] + 0.088988 L-Cysteine [cytoplasm] + 0.000223 S-Adenosyl-L-methionine [cytoplasm] + 0.055234 L-Tryptophan [cytoplasm] + 0.333448 L-Lysine [cytoplasm] + 75.5522 ATP [cytoplasm] + 0.000223 5,6,7,8-Tetrahydrofolate [cytoplasm] + 0.024805 DTTP [cytoplasm] + 0.044164 Phosphatidylethanolamine (dihexadecanoyl, n-C16:0) [periplasm] + 0.010599 Phosphatidylglycerol (dihexadecanoyl, n-C16:0) [periplasm] + 0.154187 Glycogen [cytoplasm] + 0.025612 DCTP [cytoplasm] + 0.002944 Cardiolipin (tetrahexadecanoyl, n-C16:0) [periplasm] + 0.00118 Cardiolipin (tetraoctadec-11-enoyl, n-C18:1) [periplasm] + 0.008151 Core oligosaccharide lipid A [extracellular] + 0.017704 Phosphatidylethanolamine (dioctadec-11-enoyl, n-C18:1) [periplasm] + 2.4e-05 Co2+ [cytoplasm] + 0.140101 UTP [cytoplasm] + 0.18569 Potassium [cytoplasm] + 0.006388 Fe2+ [cytoplasm] + 0.024805 DATP [cytoplasm] + 0.000112 Nicotinamide adenine dinucleotide phosphate [cytoplasm] + 0.255712 L-Glutamate [cytoplasm] + 0.006744 Spermidine [cytoplasm] + 0.282306 L-Isoleucine [cytoplasm] + 0.000223 Heme O [cytoplasm] + 0.005381 Two linked disacharide tetrapeptide murein units (uncrosslinked, middle of chain) [periplasm] + 0.255712 L-Glutamine [cytoplasm] + 0.004249 Phosphatidylglycerol (dioctadec-11-enoyl, n-C18:1) [periplasm] + 0.007428 Iron (Fe3+) [cytoplasm] + 7e-06 Molybdopterin cytosine dinucleotide [cytoplasm] + 0.499149 L-Alanine [cytoplasm] + 0.180021 L-Phenylalanine [cytoplasm] + 0.000223 5,10-Methylenetetrahydrofolate [cytoplasm] + 0.000223 2-Demethylmenaquinol 8 [cytoplasm] + 0.000674 Copper [cytoplasm] + 3e-06 Lipoate (protein bound) [cytoplasm] + 5.5e-05 Undecaprenyl diphosphate [cytoplasm] + 70.0288 H2O [cytoplasm] + 0.004952 Calcium [cytoplasm] + 0.595297 Glycine [cytoplasm] + 3.1e-05 Malonyl CoA [cytoplasm] + 0.005448 Two disacharide linked murein units, tetrapeptide corsslinked tetrapeptide (A2pm->D-ala) (middle of chain) [periplasm] + 0.000223 Menaquinol 8 [cytoplasm] + 0.004952 Chloride [cytoplasm] + 0.03435 Phosphatidylethanolamine (dihexadec-9enoyl, n-C16:1) [periplasm] + 0.092056 L-Histidine [cytoplasm] + 2.5e-05 [2Fe-2S] iron-sulfur cluster [cytoplasm] + 0.000223 Riboflavin [cytoplasm] + 0.008244 Phosphatidylglycerol (dihexadec-9-enoyl, n-C16:1) [periplasm] + 0.004126 Sulfate [cytoplasm] + 0.03327 Putrescine [cytoplasm] + 0.209121 GTP [cytoplasm] + 2e-06 Biotin [cytoplasm] + 0.000223 Protoheme [cytoplasm] + 0.000335 Nicotinamide adenine dinucleotide phosphate - reduced [cytoplasm] + 0.411184 L-Valine [cytoplasm] + 0.214798 L-Proline [cytoplasm] + 7e-06 Molybdate [cytoplasm] + 0.000248 [4Fe-4S] iron-sulfur cluster [cytoplasm] + 4.5e-05 Nicotinamide adenine dinucleotide - reduced [cytoplasm] + 0.000168 Coenzyme A [cytoplasm] + 0.234232 L-Asparagine [cytoplasm] + 0.437778 L-Leucine [cytoplasm] + 0.000223 Enterochelin [cytoplasm] + 0.000673 Three disacharide linked murein units (tetrapeptide crosslinked tetrapeptide (A2pm->D-ala) & tetrapeptide corsslinked tetrapeptide (A2pm->D-ala)) (middle of chain) [periplasm] + 0.025612 DGTP [cytoplasm] + 0.000223 Flavin adenine dinucleotide oxidized [cytoplasm] + 9.8e-05 Succinyl-CoA [cytoplasm] + 0.00229 Cardiolipin (tetrahexadec-9-enoyl, n-C16:1) [periplasm] => 75.3772 H+ [cytoplasm] + 75.3772 ADP [cytoplasm] + 75.3732 Phosphate [cytoplasm] + 0.749831 Diphosphate [cytoplasm]